One subsystem of SRR9206390.asm1 (Gibbons-Lab/2021_microbiome_course_data), a genome-scale metabolic model of an organism or community that the file does not name: 6 reactions and 6 genes.
The model file names no subsystems; reactions are grouped by the subsystem or pathway that their identifiers have in BiGG, VMH, KEGG or MetaCyc, so a group may be only a fragment of its pathway.

reaction | equation | compartment | EC | gene rule | PMID
Se-Adenosylselenohomocysteine hydrolase | H2O + Se-Adenosylselenohomocysteine → Adenosine + Selenohomocysteine | cytosol | 3.3.1.1 | k141_56_55 | -
Se-Adenosylselenohomocysteine hydrolase | H2O + Se-Adenosylselenohomocysteine ⇌ Adenosine + Selenohomocysteine | cytosol | 3.3.1.1 | k141_56_55 | -
Selenate adenylyltransferase | ATP + H+ + Selenate → Adenylylselenate + Diphosphate | cytosol | 2.7.7.4 | k141_45_122 or (k141_45_123 and k141_45_124) | -
Adenylyl-selenate kinase | Adenylylselenate + ATP → 3'-Phosphoadenylylselenate + ADP + H+ | cytosol | 2.7.1.25 | k141_45_122 or (k141_45_123 and k141_45_124) | -
O3-Acetyl-L-serine acetate-lyase (adding hydrogen sulfide), cytosol | O-Acetyl-L-serine + Selenide → Acetate + Selenocysteine | cytosol | 2.5.1.47 | k141_62_39 | -
Selenocysteine lyase (nadph) | Nicotinamide adenine dinucleotide phosphate - reduced + Selenocysteine → L-Alanine + Nicotinamide adenine dinucleotide phosphate + Selenide | cytosol | - | k141_25_36 | -

Genes: k141_62_39, k141_45_122, k141_45_123, k141_45_124, k141_56_55, k141_25_36

Subsystem: Selenoamino acid metabolism